Porphyrin and chlorophyll metabolism in Vibrio vulnificus YJ016
Subsystem of KBase model GCF_000009745.1, a genome-scale metabolic model of Vibrio vulnificus YJ016. It holds 26 reactions and 22 genes.
The model file names no subsystems; reactions are grouped by the subsystem or pathway that their identifiers have in BiGG, VMH, KEGG or MetaCyc, so a group may be only a fragment of its pathway.

reaction | equation | compartment | EC | gene rule | PMID
rxn03384_c0: Uroporphyrinogen I carboxy-lyase | 4 H+ + UroporphyrinogenI <-> 4 CO2 + CoproporphyrinogenI | cytosol | 4.1.1.37 | BJE04_RS15225 | -
rxn03535_c0: ATP:cob(I)yrinic acid-a,c-diamide Cobeta-adenosyltransferase | ATP + H+ + Cob(I)yrinate diamide <-> Triphosphate + Adenosyl cobyrinate diamide | cytosol | 2.5.1.17 | BJE04_RS21615 and BJE04_RS06370 | -
rxn05029_c0: ATP:cobinamide Cobeta-adenosyltransferase | ATP + H+ + Cobinamide <-> Triphosphate + Adenosyl cobinamide | cytosol | 2.5.1.17 | BJE04_RS21615 and BJE04_RS06370 | -
rxn03536_c0: Adenosyl cobinamide kinase | ATP + Adenosyl cobinamide <-> ADP + H+ + Adenosyl cobinamide phosphate | cytosol | 2.7.1.156 | BJE04_RS07345 | -
rxn04384_c0: adenosylcobyric acid:(R)-1-aminopropan-2-yl phosphate ligase | ATP + (R)-1-Aminopropan-2-yl phosphate + Adenosylcobyric acid <-> ADP + Phosphate + H+ + Adenosyl cobinamide phosphate | cytosol | 6.3.1.10 | BJE04_RS03290 | -
rxn03537_c0: Adenosyl cobinamide phosphate guanyltransferase | GTP + Adenosyl cobinamide phosphate <-> PPi + H+ + Adenosylcobinamide-GDP | cytosol | 2.7.7.62 | BJE04_RS07345 | -
rxn03538_c0: Adenosylcobalamin 5'-phosphate synthase | alpha-Ribazole + Adenosylcobinamide-GDP <-> H+ + GMP + Calomide | cytosol | 2.7.8.26 | BJE04_RS07340 | -
rxn04413_c0: rxn04413 | GTP + Adenosyl cobinamide <-> GDP + H+ + Adenosyl cobinamide phosphate | cytosol | 2.7.1.156 | BJE04_RS07345 | -
rxn05054_c0: adenosylcobyric acid:(R)-1-aminopropan-2-ol ligase (ADP-forming) | ATP + 1-Aminopropan-2-ol + Adenosylcobyric acid <-> ADP + Phosphate + H+ + Adenosyl cobinamide | cytosol | 6.3.1.10 | BJE04_RS03290 | -
rxn03540_c0: adenosylcobyric acid synthase (glutamine-hydrolysing) | 4 H2O + 4 ATP + 4 L-Glutamine + Adenosyl cobyrinate diamide <-> 4 ADP + 4 Phosphate + 4 L-Glutamate + 4 H+ + Adenosylcobyric acid | cytosol | 6.3.5.10 | BJE04_RS19885 and BJE04_RS19625 | -
rxn06937_c0: L-Glutamate:tRNA(Glu) ligase (AMP-forming) | ATP + L-Glutamate + tRNA-Glu -> PPi + AMP + H+ + L-Glutamyl-tRNA-Glu | cytosol | 6.1.1.17, 6.1.1.24 | BJE04_RS04835 | -
rxn06591_c0: L-glutamate-semialdehyde: NADP+ oxidoreductase(L-glutamyl-tRNA(Glu)-forming) | NADPH + H+ + L-Glutamyl-tRNA-Glu <-> NADP + L-Glutamate1-semialdehyde + tRNA-Glu | cytosol | 1.2.1.70 | BJE04_RS04745 | -
rxn01629_c0: (S)-4-Amino-5-oxopentanoate 4,5-aminomutase | 5-Aminolevulinate <-> L-Glutamate1-semialdehyde | cytosol | 5.4.3.8 | BJE04_RS12985 | -
rxn00029_c0: 5-aminolevulinate hydro-lyase (adding 5-aminolevulinate and cyclizing; porphobilinogen-forming) | 2 5-Aminolevulinate -> 2 H2O + H+ + Porphobilinogen | cytosol | 4.2.1.24 | BJE04_RS01225 | -
rxn00060_c0: porphobilinogen:(4-[2-carboxyethyl]-3-[carboxymethyl]pyrrol-2-yl)methyltransferase (hydrolysing) | H2O + 4 Porphobilinogen -> 4 NH3 + Hydroxymethylbilane | cytosol | 2.5.1.61, 4.3.1.8 | BJE04_RS00695 | -
rxn02264_c0: Hydroxymethylbilane hydro-lyase(cyclizing) | Hydroxymethylbilane <-> H2O + UroporphyrinogenIII | cytosol | 4.2.1.75 | BJE04_RS00690 | -
rxn02288_c0: Uroporphyrinogen-III carboxy-lyase | 4 H+ + UroporphyrinogenIII <-> 4 CO2 + CoproporphyrinogenIII | cytosol | 4.1.1.37 | BJE04_RS15225 | -
rxn04704_c0: coproporphyrinogen-III:S-adenosyl-L-methionine oxidoreductase(decarboxylating) | 2 S-Adenosyl-L-methionine + CoproporphyrinogenIII <-> 2 CO2 + 2 L-Methionine + ProtoporphyrinogenIX + 2 5'-Deoxyadenosine | cytosol | 1.3.98.3, 1.3.99.22 | BJE04_RS01260 | -
rxn02303_c0: Coproporphyrinogen:oxygen oxidoreductase(decarboxylating) | O2 + 2 H+ + CoproporphyrinogenIII <-> 2 H2O + 2 CO2 + ProtoporphyrinogenIX | cytosol | 1.3.3.3 | BJE04_RS15595 | -
rxn02897_c0: Nicotinate-nucleotide:dimethylbenzimidazole phospho-D-ribosyltransferase | Nicotinate ribonucleotide + Dimethylbenzimidazole <-> H+ + Niacin + alpha-Ribazole 5'-phosphate | cytosol | 2.4.2.21 | BJE04_RS07335 | -
rxn03150_c0: alpha-ribazole 5-phosphate phosphatase | H2O + alpha-Ribazole 5'-phosphate -> Phosphate + alpha-Ribazole | cytosol | 3.1.3.73 | BJE04_RS07350 | -
rxn02056_c0: S-Adenosyl-L-methionine:uroporphyrin-III C-methyltransferase | 2 H+ + Siroheme <-> Sirohydrochlorin + Fe2+ | cytosol | 4.99.1.4 | BJE04_RS07735 | -
rxn00056_c0: Fe(II):oxygen oxidoreductase | O2 + 4 H+ + 4 Fe2+ <-> 2 H2O + 4 fe3 | cytosol | 1.16.3.1 | BJE04_RS09825 | -
rxn00224_c0: protoheme ferro-lyase (protoporphyrin-forming) | Protoporphyrin + Fe2+ <-> Heme + 2 H+ | cytosol | 4.99.1.1 | BJE04_RS05090 | -
rxn08707_c0: protoheme IX farnesyltransferase | H2O + Heme + Farnesyldiphosphate <-> PPi + H+ + hemeO | cytosol | 2.5.1.- | BJE04_RS20890 | -
rxn02774_c0: S-Adenosyl-L-methionine:uroporphyrin-III C-methyltransferase | NAD + Precorrin 2 -> NADH + 2 H+ + Sirohydrochlorin | cytosol | 1.3.1.76 | - | -

Genes: BJE04_RS15225, BJE04_RS03290, BJE04_RS00695, BJE04_RS00690, BJE04_RS21615, BJE04_RS06370, BJE04_RS04835, BJE04_RS01225, BJE04_RS07345, BJE04_RS12985, BJE04_RS19885, BJE04_RS19625, BJE04_RS01260, BJE04_RS20890, BJE04_RS07350, BJE04_RS15595, BJE04_RS07340, BJE04_RS09825, BJE04_RS07335, BJE04_RS07735, BJE04_RS04745, BJE04_RS05090